Transport, periplasmatic in Escherichia coli SE15 (part 3 of 5)
Subsystem of AGORA2 Escherichia coli SE15, a genome-scale metabolic model of Escherichia coli SE15, version 2.01. It holds 1133 reactions.

444. Dihydroxyvoriconazole diffusion extracellular to periplasm
   Dihydroxyvoriconazole [extracellular space] <-> Dihydroxyvoriconazole [periplasm]

445. 2-deoxy-D-ribose diffusion extracellular to periplasm
   2-deoxy-D-ribose [extracellular space] <-> 2-deoxy-D-ribose [periplasm]

446. Deoxyribose transport via ABC system, periplasmatic
   ATP [cytosol] + 2-deoxy-D-ribose [periplasm] + Water [cytosol] -> ADP [cytosol] + 2-deoxy-D-ribose [cytosol] + proton [cytosol] + hydrogenphosphate [cytosol]

447. Deoxyuridine diffusion extracellular to periplasm
   Deoxyuridine [extracellular space] <-> Deoxyuridine [periplasm]

448. deoxyuridine transport in via proton symport, periplasmatic
   Deoxyuridine [periplasm] + proton [periplasm] -> Deoxyuridine [cytosol] + proton [cytosol]

449. Dextrorphan O-Glucuronide diffusion extracellular to periplasm
   Dextrorphan O-Glucuronide [extracellular space] <-> Dextrorphan O-Glucuronide [periplasm]

450. Glucuronate transport in via proton symport Dextrorphan O-Glucuronide, periplasmatic
   Dextrorphan O-Glucuronide [periplasm] + proton [periplasm] -> Dextrorphan O-Glucuronide [cytosol] + proton [cytosol]

451. beta-glucuronidase reaction product export Dextrorphan, periplasmatic
   Dextrorphan [cytosol] -> Dextrorphan [periplasm]

452. Dextrorphan diffusion extracellular to periplasm
   Dextrorphan [extracellular space] <-> Dextrorphan [periplasm]

453. Efavirenz Glucuronide diffusion extracellular to periplasm
   Efavirenz Glucuronide [extracellular space] <-> Efavirenz Glucuronide [periplasm]

454. Glucuronate transport in via proton symport Efavirenz Glucuronide, periplasmatic
   Efavirenz Glucuronide [periplasm] + proton [periplasm] -> Efavirenz Glucuronide [cytosol] + proton [cytosol]

455. beta-glucuronidase reaction product export Efavirenz, periplasmatic
   Efavirenz [cytosol] -> Efavirenz [periplasm]

456. Efavirenz diffusion extracellular to periplasm
   Efavirenz [extracellular space] <-> Efavirenz [periplasm]

457. Eltrombopag Glucuronide (M2) diffusion extracellular to periplasm
   Eltrombopag Glucuronide (M2) [extracellular space] <-> Eltrombopag Glucuronide (M2) [periplasm]

458. Glucuronate transport in via proton symport Eltrombopag Glucuronide (M2), periplasmatic
   Eltrombopag Glucuronide (M2) [periplasm] + proton [periplasm] -> Eltrombopag Glucuronide (M2) [cytosol] + proton [cytosol]

459. Eltrombopag M3 (Glucuronide Conjugate) diffusion extracellular to periplasm
   Eltrombopag M3 (Glucuronide Conjugate) [extracellular space] <-> Eltrombopag M3 (Glucuronide Conjugate) [periplasm]

460. Glucuronate transport in via proton symport Eltrombopag M3 (Glucuronide Conjugate), periplasmatic
   Eltrombopag M3 (Glucuronide Conjugate) [periplasm] + proton [periplasm] -> Eltrombopag M3 (Glucuronide Conjugate) [cytosol] + proton [cytosol]

461. Eltrombopag M4 (Glucuronide Conjugate) diffusion extracellular to periplasm
   Eltrombopag M4 (Glucuronide Conjugate) [extracellular space] <-> Eltrombopag M4 (Glucuronide Conjugate) [periplasm]

462. Glucuronate transport in via proton symport Eltrombopag M4 (Glucuronide Conjugate), periplasmatic
   Eltrombopag M4 (Glucuronide Conjugate) [periplasm] + proton [periplasm] -> Eltrombopag M4 (Glucuronide Conjugate) [cytosol] + proton [cytosol]

463. beta-glucuronidase reaction product export Eltrombopag, periplasmatic
   Eltrombopag [cytosol] -> Eltrombopag [periplasm]

464. Eltrombopag diffusion extracellular to periplasm
   Eltrombopag [extracellular space] <-> Eltrombopag [periplasm]

465. 17beta-estradiol 3-glucosiduronic acid diffusion extracellular to periplasm
   17beta-estradiol 3-glucosiduronic acid [extracellular space] <-> 17beta-estradiol 3-glucosiduronic acid [periplasm]

466. Glucuronate transport in via proton symport estradiol-17-glucuronide, periplasmatic
   17beta-estradiol 3-glucosiduronic acid [periplasm] + proton [periplasm] -> 17beta-estradiol 3-glucosiduronic acid [cytosol] + proton [cytosol]

467. beta-glucuronidase reaction product export estradiol, periplasmatic
   Estradiol c [cytosol] -> Estradiol c [periplasm]

468. estradiol diffusion extracellular to periplasm
   Estradiol c [extracellular space] <-> Estradiol c [periplasm]

469. 16-Glucuronide-estriol diffusion extracellular to periplasm
   16-Glucuronide-estriol [extracellular space] <-> 16-Glucuronide-estriol [periplasm]

470. Glucuronate transport in via proton symport estriol-16-glucuronide, periplasmatic
   16-Glucuronide-estriol [periplasm] + proton [periplasm] -> 16-Glucuronide-estriol [cytosol] + proton [cytosol]

471. beta-glucuronidase reaction product export estriol, periplasmatic
   Estriol c [cytosol] -> Estriol c [periplasm]

472. estriol diffusion extracellular to periplasm
   Estriol c [extracellular space] <-> Estriol c [periplasm]

473. estrone 3-glucosiduronic acid diffusion extracellular to periplasm
   estrone 3-glucosiduronic acid [extracellular space] <-> estrone 3-glucosiduronic acid [periplasm]

474. Glucuronate transport in via proton symport Estrone-3-glucuronide, periplasmatic
   estrone 3-glucosiduronic acid [periplasm] + proton [periplasm] -> estrone 3-glucosiduronic acid [cytosol] + proton [cytosol]

475. estrone diffusion extracellular to periplasm
   Estrone cytosol [extracellular space] <-> Estrone cytosol [periplasm]

476. beta-glucuronidase reaction product export estrone, periplasmatic
   Estrone cytosol [cytosol] -> Estrone cytosol [periplasm]

477. etha[c] diffusion extracellular to periplasm
   Ethanolamine [extracellular space] <-> Ethanolamine [periplasm]

478. Ethanolamine transport in via proton symport, periplasmatic
   Ethanolamine [periplasm] + proton [periplasm] -> Ethanolamine [cytosol] + proton [cytosol]

479. ethanesulfonate diffusion extracellular to periplasm
   ethanesulfonate [extracellular space] <-> ethanesulfonate [periplasm]

480. ethanesulfonate transport via ABC system, periplasmatic
   ATP [cytosol] + ethanesulfonate [periplasm] + Water [cytosol] -> ADP [cytosol] + ethanesulfonate [cytosol] + proton [cytosol] + hydrogenphosphate [cytosol]

481. ethanol diffusion extracellular to periplasm
   Ethanol [extracellular space] <-> Ethanol [periplasm]

482. ethanol reversible transport via proton symport, periplasmatic
   Ethanol [periplasm] + proton [periplasm] <-> Ethanol [cytosol] + proton [cytosol]

483. Ezetimibe Glucuronide diffusion extracellular to periplasm
   Ezetimibe Glucuronide [extracellular space] <-> Ezetimibe Glucuronide [periplasm]

484. Glucuronate transport in via proton symport Ezetimibe Glucuronide, periplasmatic
   Ezetimibe Glucuronide [periplasm] + proton [periplasm] -> Ezetimibe Glucuronide [cytosol] + proton [cytosol]

485. beta-glucuronidase reaction product export Ezetimibe, periplasmatic
   Ezetimibe [cytosol] -> Ezetimibe [periplasm]

486. Ezetimibe diffusion extracellular to periplasm
   Ezetimibe [extracellular space] <-> Ezetimibe [periplasm]

487. formaldehyde diffusion extracellular to periplasm
   formaldehyde [extracellular space] <-> formaldehyde [periplasm]

488. Free Diffusion, periplasmatic
   formaldehyde [periplasm] <-> formaldehyde [cytosol]

489. 5-Fluorocytosine diffusion extracellular to periplasm
   5-Fluorocytosine [extracellular space] <-> 5-Fluorocytosine [periplasm]

490. 5-fluorocytosine transport via Faciliated Diffusion, periplasmatic
   5-Fluorocytosine [periplasm] <-> 5-Fluorocytosine [cytosol]

491. Fe2+ diffusion extracellular to periplasm
   Fe2+ [extracellular space] <-> Fe2+ [periplasm]

492. iron (II) transport via ABC system, periplasmatic
   ATP [cytosol] + Fe2+ [periplasm] + Water [cytosol] -> ADP [cytosol] + Fe2+ [cytosol] + proton [cytosol] + hydrogenphosphate [cytosol]

493. Fe3+ diffusion extracellular to periplasm
   Fe3+ [extracellular space] <-> Fe3+ [periplasm]

494. iron (III) transport via ABC system, periplasmatic, EC 3.6.3.30
   ATP [cytosol] + Fe3+ [periplasm] + Water [cytosol] -> ADP [cytosol] + Fe3+ [cytosol] + proton [cytosol] + hydrogenphosphate [cytosol]

495. iron III transport, periplasmatic
   Fe3+ [periplasm] -> Fe3+ [cytosol]

496. Ferrichrome diffusion extracellular to periplasm
   Ferrichrome [extracellular space] <-> Ferrichrome [periplasm]

497. Ferrichrome transport via ABC module, periplasmatic, EC 3.6.3.34
   ATP [cytosol] + Ferrichrome [periplasm] + Water [cytosol] -> ADP [cytosol] + Ferrichrome [cytosol] + proton [cytosol] + hydrogenphosphate [cytosol]

498. Folate secretion, periplasmatic
   Folate [cytosol] -> Folate [periplasm]

499. Folate diffusion extracellular to periplasm
   Folate [extracellular space] <-> Folate [periplasm]

500. Formate diffusion extracellular to periplasm
   Formate [extracellular space] <-> Formate [periplasm]

501. formate transport via diffusion, periplasmatic
   Formate [periplasm] <-> Formate [cytosol]

502. D-Fructuronate diffusion extracellular to periplasm
   D-Fructuronate [extracellular space] <-> D-Fructuronate [periplasm]

503. D-fructuronate transport via proton symport, reversible, periplasmatic
   D-Fructuronate [periplasm] + proton [periplasm] <-> D-Fructuronate [cytosol] + proton [cytosol]

504. D-Fructose diffusion extracellular to periplasm
   D-Fructose [extracellular space] <-> D-Fructose [periplasm]

505. D-fructose transport via PEP:Pyr PTS, periplasmatic
   D-Fructose [periplasm] + Phosphoenolpyruvate [cytosol] -> D-Fructose 1-phosphate [cytosol] + Pyruvate [cytosol]

506. L-Fucose 1-phosphate diffusion extracellular to periplasm
   L-Fucose 1-phosphate [extracellular space] <-> L-Fucose 1-phosphate [periplasm]

507. Fucose 1-phosphate transport via phosphate antiport, periplasmatic
   L-Fucose 1-phosphate [periplasm] + 2 hydrogenphosphate [cytosol] <-> L-Fucose 1-phosphate [cytosol] + 2 hydrogenphosphate [periplasm]

508. Fumarate diffusion extracellular to periplasm
   Fumarate [extracellular space] <-> Fumarate [periplasm]

509. Fumarate transport via proton symport (2 H), periplasmatic
   Fumarate [periplasm] + 2 proton [periplasm] -> Fumarate [cytosol] + 2 proton [cytosol]

510. Fumarate transport via diffusion, periplasmatic
   Fumarate [cytosol] <-> Fumarate [periplasm]

511. fumarate irreversible transport via symport, periplasmatic
   Fumarate [periplasm] + proton [periplasm] -> Fumarate [cytosol] + proton [cytosol]

512. fluvstatin-glucuronide diffusion extracellular to periplasm
   fluvstatin-glucuronide [extracellular space] <-> fluvstatin-glucuronide [periplasm]

513. Glucuronate transport in via proton symport fluvstatin-glucuronide, periplasmatic
   fluvstatin-glucuronide [periplasm] + proton [periplasm] -> fluvstatin-glucuronide [cytosol] + proton [cytosol]

514. des-isopropyl-dihydro-fluvastatin-tetranor-glucuronide diffusion extracellular to periplasm
   des-isopropyl-dihydro-fluvastatin-tetranor-glucuronide [extracellular space] <-> des-isopropyl-dihydro-fluvastatin-tetranor-glucuronide [periplasm]

515. Glucuronate transport in via proton symport des-isopropyl-dihydro-fluvastatin-tetranor-glucuronide, periplasmatic
   des-isopropyl-dihydro-fluvastatin-tetranor-glucuronide [periplasm] + proton [periplasm] -> des-isopropyl-dihydro-fluvastatin-tetranor-glucuronide [cytosol] + proton [cytosol]

516. beta-glucuronidase reaction product export des-isopropyl-dihydro-fluvastatin-tetranor, periplasmatic
   des-isopropyl-dihydro-fluvastatin-tetranor [cytosol] -> des-isopropyl-dihydro-fluvastatin-tetranor [periplasm]

517. des-isopropyl-dihydro-fluvastatin-tetranor diffusion extracellular to periplasm
   des-isopropyl-dihydro-fluvastatin-tetranor [extracellular space] <-> des-isopropyl-dihydro-fluvastatin-tetranor [periplasm]

518. beta-glucuronidase reaction product export fluvastatin, periplasmatic
   fluvastatin [cytosol] -> fluvastatin [periplasm]

519. fluvastatin diffusion extracellular to periplasm
   fluvastatin [extracellular space] <-> fluvastatin [periplasm]

520. D-Glucose 6-phosphate diffusion extracellular to periplasm
   D-Glucose 6-phosphate [extracellular space] <-> D-Glucose 6-phosphate [periplasm]

521. Glucose-6-phosphate transport via phosphate antiport, periplasmatic
   D-Glucose 6-phosphate [periplasm] + 2 hydrogenphosphate [cytosol] -> D-Glucose 6-phosphate [cytosol] + 2 hydrogenphosphate [periplasm]

522. D-Galactonate diffusion extracellular to periplasm
   D-Galactonate [extracellular space] <-> D-Galactonate [periplasm]

523. D-galactonate transport via proton symport, reversible, periplasmatic
   D-Galactonate [periplasm] + proton [periplasm] <-> D-Galactonate [cytosol] + proton [cytosol]

524. D-Galactarate diffusion extracellular to periplasm
   D-Galactarate [extracellular space] <-> D-Galactarate [periplasm]

525. galactarate transport in via proton symport, periplasmatic
   D-Galactarate [periplasm] + proton [periplasm] <-> D-Galactarate [cytosol] + proton [cytosol]

526. galactitol diffusion extracellular to periplasm
   galactitol [extracellular space] <-> galactitol [periplasm]

527. Galactitol transport via PEP:Pyr PTS, periplasmatic
   galactitol [periplasm] + Phosphoenolpyruvate [cytosol] -> Galactitol 1-phosphate [cytosol] + Pyruvate [cytosol]

528. galacturonate transport in via proton symport, periplasmatic
   D-Galacturonate [cytosol] + proton [cytosol] <-> D-Galacturonate [periplasm] + proton [periplasm]

529. D-Galacturonate diffusion extracellular to periplasm
   D-Galacturonate [extracellular space] <-> D-Galacturonate [periplasm]

530. D-Galactose diffusion extracellular to periplasm
   D-Galactose [extracellular space] <-> D-Galactose [periplasm]

531. D-galactose transport via ABC system, periplasmatic, EC 3.6.3.17
   ATP [cytosol] + D-Galactose [periplasm] + Water [cytosol] -> ADP [cytosol] + D-Galactose [cytosol] + proton [cytosol] + hydrogenphosphate [cytosol]

532. Galactose Transport (Uniport), periplasmatic
   D-Galactose [periplasm] <-> D-Galactose [cytosol]

533. D-Galactose Transport via Proton Symport, periplasmatic
   D-Galactose [periplasm] + 2 proton [periplasm] -> D-Galactose [cytosol] + 2 proton [cytosol]

534. D-Glucosamine diffusion extracellular to periplasm
   D-Glucosamine [extracellular space] <-> D-Glucosamine [periplasm]

535. D-glucosamine transport via PEP:Pyr PTS, periplasmatic
   D-Glucosamine [periplasm] + Phosphoenolpyruvate [cytosol] -> D-Glucosamine 6-phosphate [cytosol] + Pyruvate [cytosol]

536. gamma-butyrobetaine transport, periplasmatic
   gamma-butyrobetaine [cytosol] -> gamma-butyrobetaine [periplasm]

537. glucuronide-conjugate of 3-methoxy-acetaminophen diffusion extracellular to periplasm
   glucuronide-conjugate of 3-methoxy-acetaminophen [extracellular space] <-> glucuronide-conjugate of 3-methoxy-acetaminophen [periplasm]

538. Glucuronate transport in via proton symport glucuronide-conjugate of 3-methoxy-acetaminophen, periplasmatic
   glucuronide-conjugate of 3-methoxy-acetaminophen [periplasm] + proton [periplasm] -> glucuronide-conjugate of 3-methoxy-acetaminophen [cytosol] + proton [cytosol]

539. D-gluconate diffusion extracellular to periplasm
   D-gluconate [extracellular space] <-> D-gluconate [periplasm]

540. D-gluconate transport via proton symport, reversible, periplasmatic
   D-gluconate [periplasm] + proton [periplasm] <-> D-gluconate [cytosol] + proton [cytosol]

541. D-glucarate(2-) diffusion extracellular to periplasm
   D-glucarate(2-) [extracellular space] <-> D-glucarate(2-) [periplasm]

542. glucarate transport in via proton symport, periplasmatic
   D-glucarate(2-) [periplasm] + proton [periplasm] <-> D-glucarate(2-) [cytosol] + proton [cytosol]

543. D-glucuronate diffusion extracellular to periplasm
   D-glucuronate [extracellular space] <-> D-glucuronate [periplasm]

544. glucuronate transport in via proton symport, periplasmatic
   D-glucuronate [periplasm] + proton [periplasm] <-> D-glucuronate [cytosol] + proton [cytosol]

545. D-glucose diffusion extracellular to periplasm
   D-glucose [extracellular space] <-> D-glucose [periplasm]

546. D-glucose transport via ABC system, periplasmatic, EC 3.6.3.17
   ATP [cytosol] + D-glucose [periplasm] + Water [cytosol] -> ADP [cytosol] + D-glucose [cytosol] + proton [cytosol] + hydrogenphosphate [cytosol]

547. D-glucose transport via PEP:Pyr PTS, periplasmatic
   D-glucose [periplasm] + Phosphoenolpyruvate [cytosol] -> D-Glucose 6-phosphate [cytosol] + Pyruvate [cytosol]

548. D-glucose transport in via proton symport, periplasmatic
   D-glucose [periplasm] + proton [periplasm] -> D-glucose [cytosol] + proton [cytosol]

549. L-glutamine diffusion extracellular to periplasm
   L-glutamine [extracellular space] <-> L-glutamine [periplasm]

550. L-glutamine transport via ABC system, periplasmatic, EC 3.6.3.21
   ATP [cytosol] + L-glutamine [periplasm] + Water [cytosol] -> ADP [cytosol] + L-glutamine [cytosol] + proton [cytosol] + hydrogenphosphate [cytosol]

551. L-glutamine reversible transport via proton symport, periplasmatic
   L-glutamine [periplasm] + proton [periplasm] <-> L-glutamine [cytosol] + proton [cytosol]

552. Galantamine Glucuronide diffusion extracellular to periplasm
   Galantamine Glucuronide [extracellular space] <-> Galantamine Glucuronide [periplasm]

553. Glucuronate transport in via proton symport Galantamine Glucuronide, periplasmatic
   Galantamine Glucuronide [periplasm] + proton [periplasm] -> Galantamine Glucuronide [cytosol] + proton [cytosol]

554. beta-glucuronidase reaction product export Galantamine, periplasmatic
   Galantamine [cytosol] -> Galantamine [periplasm]

555. Galantamine diffusion extracellular to periplasm
   Galantamine [extracellular space] <-> Galantamine [periplasm]

556. L-glutamate diffusion extracellular to periplasm
   L-glutamate [extracellular space] <-> L-glutamate [periplasm]

557. L-glutamate transport via ABC system, periplasmatic, EC 3.6.3.21
   ATP [cytosol] + L-glutamate [periplasm] + Water [cytosol] -> ADP [cytosol] + L-glutamate [cytosol] + proton [cytosol] + hydrogenphosphate [cytosol]

558. L-glutamate transport in via proton symport, periplasmatic
   L-glutamate [periplasm] + proton [periplasm] -> L-glutamate [cytosol] + proton [cytosol]

559. Major Facilitator (Mfs) Tcdb:2.A.18.6.3, periplasmatic
   L-glutamate [periplasm] + Sodium [periplasm] -> L-glutamate [cytosol] + Sodium [cytosol]

560. Glycyl-L-asparagine diffusion extracellular to periplasm
   Glycyl-L-asparagine [extracellular space] <-> Glycyl-L-asparagine [periplasm]

561. Glycyl-L-asparagine transport via ABC system, periplasmatic
   ATP [cytosol] + Glycyl-L-asparagine [periplasm] + Water [cytosol] -> ADP [cytosol] + Glycyl-L-asparagine [cytosol] + proton [cytosol] + hydrogenphosphate [cytosol]

562. Glycyl-L-aspartate diffusion extracellular to periplasm
   Glycyl-L-aspartate [extracellular space] <-> Glycyl-L-aspartate [periplasm]

563. Glycyl-L-aspartate transport via ABC system, periplasmatic
   ATP [cytosol] + Glycyl-L-aspartate [periplasm] + Water [cytosol] -> ADP [cytosol] + Glycyl-L-aspartate [cytosol] + proton [cytosol] + hydrogenphosphate [cytosol]

564. glycine betaine diffusion extracellular to periplasm
   glycine betaine [extracellular space] <-> glycine betaine [periplasm]

565. Glycine betaine transport via ABC system, periplasmatic
   ATP [cytosol] + glycine betaine [periplasm] + Water [cytosol] -> ADP [cytosol] + glycine betaine [cytosol] + proton [cytosol] + hydrogenphosphate [cytosol]

566. Glycine betaine transport via proton symport, reversible, periplasmatic
   glycine betaine [periplasm] + proton [periplasm] <-> glycine betaine [cytosol] + proton [cytosol]

567. Glycerol 3-phosphate diffusion extracellular to periplasm
   Glycerol 3-phosphate [extracellular space] <-> Glycerol 3-phosphate [periplasm]

568. sn-Glycerol 3-phosphate transport via ABC system, periplasmatic, EC 3.6.3.20
   ATP [cytosol] + Glycerol 3-phosphate [periplasm] + Water [cytosol] -> ADP [cytosol] + Glycerol 3-phosphate [cytosol] + proton [cytosol] + hydrogenphosphate [cytosol]

569. glycerol-3-phosphate transport in via proton symport irreversible, periplasmatic
   Glycerol 3-phosphate [periplasm] + proton [periplasm] -> Glycerol 3-phosphate [cytosol] + proton [cytosol]

570. glycolate diffusion extracellular to periplasm
   glycolate [extracellular space] <-> glycolate [periplasm]

571. glycolate transport via proton symport, reversible, periplasmatic
   glycolate [periplasm] + proton [periplasm] <-> glycolate [cytosol] + proton [cytosol]

572. Gly-Cys diffusion extracellular to periplasm
   Gly-Cys [extracellular space] <-> Gly-Cys [periplasm]

573. Gly-Cys ABC transporter, periplasmatic
   ATP [cytosol] + Gly-Cys [periplasm] + Water [cytosol] -> ADP [cytosol] + Gly-Cys [cytosol] + proton [cytosol] + hydrogenphosphate [cytosol]

574. Glycerol diffusion extracellular to periplasm
   Glycerol [extracellular space] <-> Glycerol [periplasm]

575. Glycerol Transport via Channel, periplasmatic
   Glycerol [cytosol] <-> Glycerol [periplasm]

576. Glycyl-L-glutamine diffusion extracellular to periplasm
   Glycyl-L-glutamine [extracellular space] <-> Glycyl-L-glutamine [periplasm]

577. Glycyl-L-glutamine transport via ABC system, periplasmatic
   ATP [cytosol] + Glycyl-L-glutamine [periplasm] + Water [cytosol] -> ADP [cytosol] + Glycyl-L-glutamine [cytosol] + proton [cytosol] + hydrogenphosphate [cytosol]

578. Glycyl-L-glutamate diffusion extracellular to periplasm
   Glycyl-L-glutamate [extracellular space] <-> Glycyl-L-glutamate [periplasm]

579. Glycyl-L-glutamate transport via ABC system, periplasmatic
   ATP [cytosol] + Glycyl-L-glutamate [periplasm] + Water [cytosol] -> ADP [cytosol] + Glycyl-L-glutamate [cytosol] + proton [cytosol] + hydrogenphosphate [cytosol]

580. Glycylleucine diffusion extracellular to periplasm
   Glycylleucine [extracellular space] <-> Glycylleucine [periplasm]

581. Transport of Glycylleucine by the Apical Pept1 Amino Acid Transporters, periplasmatic
   Glycylleucine [periplasm] + proton [periplasm] -> Glycylleucine [cytosol] + proton [cytosol]

582. Glycyl-L-methionine diffusion extracellular to periplasm
   Glycyl-L-methionine [extracellular space] <-> Glycyl-L-methionine [periplasm]

583. Glycyl-L-methionine transport via ABC system, periplasmatic
   ATP [cytosol] + Glycyl-L-methionine [periplasm] + Water [cytosol] -> ADP [cytosol] + Glycyl-L-methionine [cytosol] + proton [cytosol] + hydrogenphosphate [cytosol]

584. Glycylphenylalanine diffusion extracellular to periplasm
   Glycylphenylalanine [extracellular space] <-> Glycylphenylalanine [periplasm]

585. Glycyl-L-phenylalanine transport via ABC system, periplasmatic
   ATP [cytosol] + Glycylphenylalanine [periplasm] + Water [cytosol] -> ADP [cytosol] + Glycylphenylalanine [cytosol] + proton [cytosol] + hydrogenphosphate [cytosol]

586. Glycylproline diffusion extracellular to periplasm
   Glycylproline [extracellular space] <-> Glycylproline [periplasm]

587. Glycyl-L-proline transport via ABC system, periplasmatic
   ATP [cytosol] + Glycylproline [periplasm] + Water [cytosol] -> ADP [cytosol] + Glycylproline [cytosol] + proton [cytosol] + hydrogenphosphate [cytosol]

588. Glycyl-L-tyrosine diffusion extracellular to periplasm
   Glycyl-L-tyrosine [extracellular space] <-> Glycyl-L-tyrosine [periplasm]

589. Glycyl-L-tyrosine transport via ABC system, periplasmatic
   ATP [cytosol] + Glycyl-L-tyrosine [periplasm] + Water [cytosol] -> ADP [cytosol] + Glycyl-L-tyrosine [cytosol] + proton [cytosol] + hydrogenphosphate [cytosol]

590. Glycine diffusion extracellular to periplasm
   Glycine [extracellular space] <-> Glycine [periplasm]

591. Glycine Reversible Transport via Proton Symport, periplasmatic
   Glycine [periplasm] + proton [periplasm] <-> Glycine [cytosol] + proton [cytosol]

592. Gemfibrozil 1-O-Beta-Glucuronide diffusion extracellular to periplasm
   Gemfibrozil 1-O-Beta-Glucuronide [extracellular space] <-> Gemfibrozil 1-O-Beta-Glucuronide [periplasm]

593. Glucuronate transport in via proton symport Gemfibrozil 1-O-Beta-Glucuronide, periplasmatic
   Gemfibrozil 1-O-Beta-Glucuronide [periplasm] + proton [periplasm] -> Gemfibrozil 1-O-Beta-Glucuronide [cytosol] + proton [cytosol]

594. M3 Glucuronide diffusion extracellular to periplasm
   M3 Glucuronide [extracellular space] <-> M3 Glucuronide [periplasm]

595. Glucuronate transport in via proton symport M3 Glucuronide, periplasmatic
   M3 Glucuronide [periplasm] + proton [periplasm] -> M3 Glucuronide [cytosol] + proton [cytosol]

596. beta-glucuronidase reaction product export Gemfibrozil M3 (Benzoic Acid Metabolite), periplasmatic
   Gemfibrozil M3 (Benzoic Acid Metabolite) [cytosol] -> Gemfibrozil M3 (Benzoic Acid Metabolite) [periplasm]

597. Gemfibrozil M3 (Benzoic Acid Metabolite) diffusion extracellular to periplasm
   Gemfibrozil M3 (Benzoic Acid Metabolite) [extracellular space] <-> Gemfibrozil M3 (Benzoic Acid Metabolite) [periplasm]

598. M2 Glucuronide diffusion extracellular to periplasm
   M2 Glucuronide [extracellular space] <-> M2 Glucuronide [periplasm]

599. Glucuronate transport in via proton symport M2 Glucuronide, periplasmatic
   M2 Glucuronide [periplasm] + proton [periplasm] -> M2 Glucuronide [cytosol] + proton [cytosol]

600. beta-glucuronidase reaction product export Gemfibrozil M2 (Benzyl Alcohol Metabolite), periplasmatic
   Gemfibrozil M2 (Benzyl Alcohol Metabolite) [cytosol] -> Gemfibrozil M2 (Benzyl Alcohol Metabolite) [periplasm]

601. Gemfibrozil M2 (Benzyl Alcohol Metabolite) diffusion extracellular to periplasm
   Gemfibrozil M2 (Benzyl Alcohol Metabolite) [extracellular space] <-> Gemfibrozil M2 (Benzyl Alcohol Metabolite) [periplasm]

602. M1 Glucuronide diffusion extracellular to periplasm
   M1 Glucuronide [extracellular space] <-> M1 Glucuronide [periplasm]

603. Glucuronate transport in via proton symport M1 Glucuronide, periplasmatic
   M1 Glucuronide [periplasm] + proton [periplasm] -> M1 Glucuronide [cytosol] + proton [cytosol]

604. beta-glucuronidase reaction product export Gemfibrozil M1 (4-Ring Hydroxylated Metabolite), periplasmatic
   Gemfibrozil M1 (4-Ring Hydroxylated Metabolite) [cytosol] -> Gemfibrozil M1 (4-Ring Hydroxylated Metabolite) [periplasm]

605. Gemfibrozil M1 (4-Ring Hydroxylated Metabolite) diffusion extracellular to periplasm
   Gemfibrozil M1 (4-Ring Hydroxylated Metabolite) [extracellular space] <-> Gemfibrozil M1 (4-Ring Hydroxylated Metabolite) [periplasm]

606. beta-glucuronidase reaction product export Gemfibrozil, periplasmatic
   Gemfibrozil [cytosol] -> Gemfibrozil [periplasm]

607. Gemfibrozil diffusion extracellular to periplasm
   Gemfibrozil [extracellular space] <-> Gemfibrozil [periplasm]

608. Guanosine diffusion extracellular to periplasm
   Guanosine [extracellular space] <-> Guanosine [periplasm]

609. Guanosine Transport in via Proton Symport Reversible, periplasmatic
   Guanosine [periplasm] + proton [periplasm] <-> Guanosine [cytosol] + proton [cytosol]

610. glucuronide-thiomethyl-acetaminophen conjugate diffusion extracellular to periplasm
   glucuronide-thiomethyl-acetaminophen conjugate [extracellular space] <-> glucuronide-thiomethyl-acetaminophen conjugate [periplasm]

611. Glucuronate transport in via proton symport glucuronide-thiomethyl-acetaminophen conjugate, periplasmatic
   glucuronide-thiomethyl-acetaminophen conjugate [periplasm] + proton [periplasm] -> glucuronide-thiomethyl-acetaminophen conjugate [cytosol] + proton [cytosol]

612. Water diffusion extracellular to periplasm
   Water [extracellular space] <-> Water [periplasm]

613. H2O Transport via Diffusion, periplasmatic
   Water [periplasm] <-> Water [cytosol]

614. hydrogen transport, periplasmatic
   Hydrogen [cytosol] <-> Hydrogen [periplasm]

615. Hydrogen diffusion extracellular to periplasm
   Hydrogen [extracellular space] <-> Hydrogen [periplasm]

616. Hexadecanoate (n-C16:0) diffusion extracellular to periplasm
   Hexadecanoate (n-C16:0) [extracellular space] <-> Hexadecanoate (n-C16:0) [periplasm]

617. Hexadecanoate transport via proton symport, periplasmatic
   proton [periplasm] + Hexadecanoate (n-C16:0) [periplasm] -> proton [cytosol] + Hexadecanoate (n-C16:0) [cytosol]

618. hexanesulfonate diffusion extracellular to periplasm
   hexanesulfonate [extracellular space] <-> hexanesulfonate [periplasm]

619. hexanesulfonate transport via ABC system, periplasmatic
   ATP [cytosol] + Water [cytosol] + hexanesulfonate [periplasm] -> ADP [cytosol] + proton [cytosol] + hexanesulfonate [cytosol] + hydrogenphosphate [cytosol]

620. Mercury (Hg+2) ABC transporter, periplasmatic
   ATP [cytosol] + Water [cytosol] + Hg2+ [cytosol] -> ADP [cytosol] + proton [cytosol] + Hg2+ [periplasm] + hydrogenphosphate [cytosol]

621. Hg2+ diffusion extracellular to periplasm
   Hg2+ [extracellular space] <-> Hg2+ [periplasm]

622. L-histidine diffusion extracellular to periplasm
   L-histidine [extracellular space] <-> L-histidine [periplasm]

623. Transport of L-Histidine by Y+ Transporter, periplasmatic
   L-histidine [cytosol] <-> L-histidine [periplasm]

624. L-histidine transport via ABC system, periplasmatic, EC 3.6.3.21
   ATP [cytosol] + Water [cytosol] + L-histidine [periplasm] -> ADP [cytosol] + proton [cytosol] + L-histidine [cytosol] + hydrogenphosphate [cytosol]

625. L histidine transport in via proton symport, periplasmatic
   proton [periplasm] + L-histidine [periplasm] -> proton [cytosol] + L-histidine [cytosol]

626. Hesperetin 3,7-Diglucuronide diffusion extracellular to periplasm
   Hesperetin 3,7-Diglucuronide [extracellular space] <-> Hesperetin 3,7-Diglucuronide [periplasm]

627. Glucuronate transport in via proton symport Hesperetin 3 7-Diglucuronide, periplasmatic
   proton [periplasm] + Hesperetin 3,7-Diglucuronide [periplasm] -> proton [cytosol] + Hesperetin 3,7-Diglucuronide [cytosol]

628. Hesperetin 3-O-Glucuronide 7-Sulfate diffusion extracellular to periplasm
   Hesperetin 3-O-Glucuronide 7-Sulfate [extracellular space] <-> Hesperetin 3-O-Glucuronide 7-Sulfate [periplasm]

629. Glucuronate transport in via proton symport Hesperetin 3-O-Glucuronide 7-Sulfate, periplasmatic
   proton [periplasm] + Hesperetin 3-O-Glucuronide 7-Sulfate [periplasm] -> proton [cytosol] + Hesperetin 3-O-Glucuronide 7-Sulfate [cytosol]

630. Hesperetin 3-O-Glucuronide (Aglycone Of Hesperidin) diffusion extracellular to periplasm
   Hesperetin 3-O-Glucuronide (Aglycone Of Hesperidin) [extracellular space] <-> Hesperetin 3-O-Glucuronide (Aglycone Of Hesperidin) [periplasm]

631. Glucuronate transport in via proton symport Hesperetin 3-O-Glucuronide (Aglycone Of Hesperidin), periplasmatic
   proton [periplasm] + Hesperetin 3-O-Glucuronide (Aglycone Of Hesperidin) [periplasm] -> proton [cytosol] + Hesperetin 3-O-Glucuronide (Aglycone Of Hesperidin) [cytosol]

632. beta-glucuronidase reaction product export Hesperetin 3-O-Glucuronide (Aglycone Of Hesperidin), periplasmatic
   Hesperetin 3-O-Glucuronide (Aglycone Of Hesperidin) [cytosol] -> Hesperetin 3-O-Glucuronide (Aglycone Of Hesperidin) [periplasm]

633. beta-glucuronidase reaction product export Hesperetin 3-O-Sulfate, periplasmatic
   Hesperetin 3-O-Sulfate [cytosol] -> Hesperetin 3-O-Sulfate [periplasm]

634. Hesperetin 3-O-Sulfate diffusion extracellular to periplasm
   Hesperetin 3-O-Sulfate [extracellular space] <-> Hesperetin 3-O-Sulfate [periplasm]

635. Hesperetin 7-O-Glucuronide 3-Sulfate diffusion extracellular to periplasm
   Hesperetin 7-O-Glucuronide 3-Sulfate [extracellular space] <-> Hesperetin 7-O-Glucuronide 3-Sulfate [periplasm]

636. Glucuronate transport in via proton symport Hesperetin 7-O-Glucuronide 3-Sulfate, periplasmatic
   proton [periplasm] + Hesperetin 7-O-Glucuronide 3-Sulfate [periplasm] -> proton [cytosol] + Hesperetin 7-O-Glucuronide 3-Sulfate [cytosol]

637. Hesperetin 7-O-Glucuronide (Aglycone Of Hesperidin) diffusion extracellular to periplasm
   Hesperetin 7-O-Glucuronide (Aglycone Of Hesperidin) [extracellular space] <-> Hesperetin 7-O-Glucuronide (Aglycone Of Hesperidin) [periplasm]

638. Glucuronate transport in via proton symport Hesperetin 7-O-Glucuronide (Aglycone Of Hesperidin), periplasmatic
   proton [periplasm] + Hesperetin 7-O-Glucuronide (Aglycone Of Hesperidin) [periplasm] -> proton [cytosol] + Hesperetin 7-O-Glucuronide (Aglycone Of Hesperidin) [cytosol]

639. beta-glucuronidase reaction product export Hesperetin 7-O-Glucuronide (Aglycone Of Hesperidin), periplasmatic
   Hesperetin 7-O-Glucuronide (Aglycone Of Hesperidin) [cytosol] -> Hesperetin 7-O-Glucuronide (Aglycone Of Hesperidin) [periplasm]

640. beta-glucuronidase reaction product export Hesperetin 7-O-Sulfate, periplasmatic
   Hesperetin 7-O-Sulfate [cytosol] -> Hesperetin 7-O-Sulfate [periplasm]

641. Hesperetin 7-O-Sulfate diffusion extracellular to periplasm
   Hesperetin 7-O-Sulfate [extracellular space] <-> Hesperetin 7-O-Sulfate [periplasm]

642. beta-glucuronidase reaction product export Hesperetin, periplasmatic
   Hesperetin [cytosol] -> Hesperetin [periplasm]

643. Hesperetin diffusion extracellular to periplasm
   Hesperetin [extracellular space] <-> Hesperetin [periplasm]

644. Hypoxanthine diffusion extracellular to periplasm
   Hypoxanthine [extracellular space] <-> Hypoxanthine [periplasm]

645. Hypoxanthine transport irreversible, periplasmatic
   Hypoxanthine [periplasm] -> Hypoxanthine [cytosol]

646. proton diffusion extracellular to periplasm
   proton [extracellular space] <-> proton [periplasm]

647. ibuprofen acyl glucuronide diffusion extracellular to periplasm
   ibuprofen acyl glucuronide [extracellular space] <-> ibuprofen acyl glucuronide [periplasm]

648. Glucuronate transport in via proton symport ibuprofen acyl glucuronide, periplasmatic
   proton [periplasm] + ibuprofen acyl glucuronide [periplasm] -> proton [cytosol] + ibuprofen acyl glucuronide [cytosol]

649. beta-glucuronidase reaction product export ibuprofen-S, periplasmatic
   ibuprofen-S [cytosol] -> ibuprofen-S [periplasm]

650. ibuprofen-S diffusion extracellular to periplasm
   ibuprofen-S [extracellular space] <-> ibuprofen-S [periplasm]

651. L-Idonate diffusion extracellular to periplasm
   L-Idonate [extracellular space] <-> L-Idonate [periplasm]

652. L-idonate transport via proton symport, reversible, periplasmatic, EC 3.6.3
   proton [periplasm] + L-Idonate [periplasm] <-> proton [cytosol] + L-Idonate [cytosol]

653. L-isoleucine diffusion extracellular to periplasm
   L-isoleucine [extracellular space] <-> L-isoleucine [periplasm]

654. L-isoleucine transport via ABC system, periplasmatic
   ATP [cytosol] + Water [cytosol] + L-isoleucine [periplasm] -> ADP [cytosol] + proton [cytosol] + L-isoleucine [cytosol] + hydrogenphosphate [cytosol]

655. L-isoleucine reversible transport via proton symport, periplasmatic
   proton [periplasm] + L-isoleucine [periplasm] <-> proton [cytosol] + L-isoleucine [cytosol]

656. Indomethacin Glucuronide diffusion extracellular to periplasm
   Indomethacin Glucuronide [extracellular space] <-> Indomethacin Glucuronide [periplasm]

657. Glucuronate transport in via proton symport Indomethacin Glucuronide, periplasmatic
   proton [periplasm] + Indomethacin Glucuronide [periplasm] -> proton [cytosol] + Indomethacin Glucuronide [cytosol]

658. beta-glucuronidase reaction product export Indomethacin, periplasmatic
   Indomethacin [cytosol] -> Indomethacin [periplasm]

659. Indomethacin diffusion extracellular to periplasm
   Indomethacin [extracellular space] <-> Indomethacin [periplasm]

660. indole-3-acetate diffusion extracellular to periplasm
   indole-3-acetate [extracellular space] <-> indole-3-acetate [periplasm]

661. Indole-3-acetate transport in via proton symport reversible, periplasmatic
   proton [periplasm] + indole-3-acetate [periplasm] <-> proton [cytosol] + indole-3-acetate [cytosol]

662. Indole diffusion extracellular to periplasm
   Indole [extracellular space] <-> Indole [periplasm]

663. Indole transport via proton symport, reversible, periplasmatic
   proton [periplasm] + Indole [periplasm] <-> proton [cytosol] + Indole [cytosol]

664. Inosine diffusion extracellular to periplasm
   Inosine [extracellular space] <-> Inosine [periplasm]

665. Inosine Transport in via Proton Symport, Reversible, periplasmatic
   proton [periplasm] + Inosine [periplasm] <-> proton [cytosol] + Inosine [cytosol]

666. Indanyl Glucuronide M1 diffusion extracellular to periplasm
   Indanyl Glucuronide M1 [extracellular space] <-> Indanyl Glucuronide M1 [periplasm]

667. Glucuronate transport in via proton symport Indanyl Glucuronide M1, periplasmatic
   proton [periplasm] + Indanyl Glucuronide M1 [periplasm] -> proton [cytosol] + Indanyl Glucuronide M1 [cytosol]

668. beta-glucuronidase reaction product export Indinavir, periplasmatic
   Indinavir [cytosol] -> Indinavir [periplasm]

669. Indinavir diffusion extracellular to periplasm
   Indinavir [extracellular space] <-> Indinavir [periplasm]

670. Isethionic acid diffusion extracellular to periplasm
   Isethionic acid [extracellular space] <-> Isethionic acid [periplasm]

671. isethionate transport via ABC system, periplasmatic
   ATP [cytosol] + Water [cytosol] + Isethionic acid [periplasm] -> ADP [cytosol] + proton [cytosol] + Isethionic acid [cytosol] + hydrogenphosphate [cytosol]

672. Isoniazid diffusion extracellular to periplasm
   Isoniazid [extracellular space] <-> Isoniazid [periplasm]

673. Isoniazid permease, periplasmatic
   Isoniazid [periplasm] <-> Isoniazid [cytosol]

674. Isosorbide 5-Mononitrate 2-Beta-D-Glucuronide diffusion extracellular to periplasm
   Isosorbide 5-Mononitrate 2-Beta-D-Glucuronide [extracellular space] <-> Isosorbide 5-Mononitrate 2-Beta-D-Glucuronide [periplasm]

675. Glucuronate transport in via proton symport Isosorbide 5-Mononitrate 2-Beta-D-Glucuronide, periplasmatic
   proton [periplasm] + Isosorbide 5-Mononitrate 2-Beta-D-Glucuronide [periplasm] -> proton [cytosol] + Isosorbide 5-Mononitrate 2-Beta-D-Glucuronide [cytosol]

676. beta-glucuronidase reaction product export Isosorbide 5-Mononitrate, periplasmatic
   Isosorbide 5-Mononitrate [cytosol] -> Isosorbide 5-Mononitrate [periplasm]